RA2 (SystemsBioinformatics/pub-data): genome-scale metabolic model of Pseudomonas putida KT2440
File RA2.mat in the GitHub repository SystemsBioinformatics/pub-data.
Automatically generated from KEGG database

The model has 1447 reactions, 1557 metabolites and 1100 genes. Metabolites by compartment: system 1557.

Subsystems (reactions, genes):
- Reactions with no subsystem: 121, 204
- Purine metabolism: 78, 59
- Porphyrin and chlorophyll metabolism: 50, 42
- Pyrimidine metabolism: 47, 32
- Arginine and proline metabolism: 47, 74
- Fatty acid biosynthesis: 43, 43
- Glycine, serine and threonine metabolism: 37, 74
- Cysteine and methionine metabolism: 32, 38
- Valine, leucine and isoleucine degradation: 32, 50
- Phenylalanine metabolism: 29, 61
- Pentose phosphate pathway: 28, 44
- Tyrosine metabolism: 27, 26
- Benzoate degradation: 25, 57
- Glycolysis / Gluconeogenesis: 25, 57
- Aminoacyl-tRNA biosynthesis: 22, 25
- Nicotinate and nicotinamide metabolism: 20, 29
- Arginine biosynthesis: 20, 35
- Propanoate metabolism: 20, 33
- Phenylalanine, tyrosine and tryptophan biosynthesis: 20, 27
- Glyoxylate and dicarboxylate metabolism: 19, 49
- Lipopolysaccharide biosynthesis: 19, 19
- Amino sugar and nucleotide sugar metabolism: 18, 15
- Pyruvate metabolism: 18, 24
- Folate biosynthesis: 18, 18
- Histidine metabolism: 18, 26
- Fatty acid elongation: 18, 14
- Valine, leucine and isoleucine biosynthesis: 17, 13
- Thiamine metabolism: 17, 16
- Ubiquinone and other terpenoid-quinone biosynthesis: 16, 19
- Biotin metabolism: 16, 35
- Pantothenate and CoA biosynthesis: 15, 16
- Fatty acid degradation: 15, 30
- Citrate cycle (TCA cycle): 15, 22
- Aminobenzoate degradation: 15, 16
- Alanine, aspartate and glutamate metabolism: 14, 28
- Vitamin B6 metabolism: 14, 10
- Starch and sucrose metabolism: 14, 13
- Tryptophan metabolism: 14, 19
- Riboflavin metabolism: 13, 13
- Methane metabolism: 13, 16
- Fructose and mannose metabolism: 13, 14
- One carbon pool by folate: 13, 10
- Terpenoid backbone biosynthesis: 13, 9
- Lysine degradation: 12, 23
- Sulfur metabolism: 12, 29
- Xylene degradation: 12, 10
- Steroid hormone biosynthesis: 11, 13
- Fluorobenzoate degradation: 11, 7
- Lysine biosynthesis: 10, 24
- Glycerophospholipid metabolism: 10, 13
- Butanoate metabolism: 10, 19
- Cyanoamino acid metabolism: 10, 6
- Selenocompound metabolism: 10, 12
- Glutathione metabolism: 9, 8
- Drug metabolism - other enzymes: 9, 5
- Drug metabolism - cytochrome P450: 9, 9
- beta-Alanine metabolism: 8, 27
- Toluene degradation: 8, 9
- Ascorbate and aldarate metabolism: 8, 16
- Nitrogen metabolism: 7, 11
- Chloroalkane and chloroalkene degradation: 7, 21
- Glycerolipid metabolism: 7, 17
- Phenylpropanoid biosynthesis: 7, 3
- Geraniol degradation: 7, 18
- Limonene and pinene degradation: 7, 16
- Glucosinolate biosynthesis: 7, 2
- Naphthalene degradation: 6, 11
- Peptidoglycan biosynthesis: 6, 4
- Steroid degradation: 6, 17
- Phosphonate and phosphinate metabolism: 5, 7
- Streptomycin biosynthesis: 5, 8
- Taurine and hypotaurine metabolism: 4, 7
- D-Glutamine and D-glutamate metabolism: 4, 5
- Pentose and glucuronate interconversions: 4, 22
- 2-Oxocarboxylic acid metabolism: 4, 4
- Monoterpenoid biosynthesis: 4, 1
- Isoquinoline alkaloid biosynthesis: 4, 1
- Monobactam biosynthesis: 4, 5
- Lipoic acid metabolism: 4, 2
- Nitrotoluene degradation: 4, 9
- Galactose metabolism: 3, 6
- D-Alanine metabolism: 3, 7
- Carbon fixation in photosynthetic organisms: 3, 3
- Inositol phosphate metabolism: 3, 3
- C5-Branched dibasic acid metabolism: 3, 5
- Penicillin and cephalosporin biosynthesis: 3, 6
- Chlorocyclohexane and chlorobenzene degradation: 3, 3
- Biosynthesis of ansamycins: 3, 2
- Biosynthesis of unsaturated fatty acids: 3, 22
- Glycosaminoglycan degradation: 3, 1
- alpha-Linolenic acid metabolism: 3, 5
- Biosynthesis of type II polyketide backbone: 3, 2
- Biosynthesis of type II polyketide products: 3, 1
- Polyketide sugar unit biosynthesis: 3, 4
- Carbon fixation pathways in prokaryotes: 2, 2
- Synthesis and degradation of ketone bodies: 2, 4
- Caprolactam degradation: 2, 6
- Styrene degradation: 2, 3
- Atrazine degradation: 2, 2
- Metabolism of xenobiotics by cytochrome P450: 2, 7
- Primary bile acid biosynthesis: 2, 1
- Biosynthesis of enediyne antibiotics: 2, 5
- Biosynthesis of antibiotics: 2, 12
- Microbial metabolism in diverse environments: 1, 3
- Dioxin degradation: 1, 1
- Zeatin biosynthesis: 1, 1
- Biosynthesis of amino acids: 1, 1
- Carbon metabolism: 1, 3
- Retinol metabolism: 1, 6
- Furfural degradation: 1, 1
- Sphingolipid metabolism: 1, 2
- Ethylbenzene degradation: 1, 5
- Polycyclic aromatic hydrocarbon degradation: 1, 1
- Glycosphingolipid biosynthesis - globo and isoglobo series: 1, 1
- Tetracycline biosynthesis: 1, 2
- Biosynthesis of siderophore group nonribosomal peptides: 1, 7
- Insect hormone biosynthesis: 1, 8
- Biosynthesis of secondary metabolites: 1, 5
- Betalain biosynthesis: 1, 1
- D-Arginine and D-ornithine metabolism: 1, 1